# Cardiolipin Biosynthesis CL(15:0/i-18:0/i-18:0/25:0) (SMP0205390)

Organism: Homo sapiens
Category: Metabolic

## Description
Cardiolipin (CL) is an important component of the inner mitochondrial membrane where it constitutes about 20% of the total lipid composition. It is essential for the optimal function of numerous enzymes that are involved in mitochondrial energy metabolism (Wikipedia). Cardiolipin biosynthesis occurs mainly in the mitochondria, but there also exists an alternative synthesis route for CDP-diacylglycerol that takes place in the endoplasmic reticulum. This second route may supplement this pathway. All membrane-localized enzymes are coloured dark green in the image. First, dihydroxyacetone phosphate (or glycerone phosphate) from glycolysis is used by the cytosolic enzyme glycerol-3-phosphate dehydrogenase [NAD(+)] to synthesize sn-glycerol 3-phosphate. Second, the mitochondrial outer membrane enzyme glycerol-3-phosphate acyltransferase esterifies an acyl-group to the sn-1 position of sn-glycerol 3-phosphate to form 1-acyl-sn-glycerol 3-phosphate (lysophosphatidic acid or LPA). Third, the enzyme 1-acyl-sn-glycerol-3-phosphate acyltransferase converts LPA into phosphatidic acid (PA or 1,2-diacyl-sn-glycerol 3-phosphate) by esterifying an acyl-group to the sn-2 position of the glycerol backbone. PA is then transferred to the inner mitochondrial membrane to continue cardiolipin synthesis. Fourth, magnesium-dependent phosphatidate cytidylyltransferase catalyzes the conversion of PA into CDP-diacylglycerol. Fifth, CDP-diacylglycerol--glycerol-3-phosphate 3-phosphatidyltransferase synthesizes phosphatidylglycerophosphate (PGP). Sixth, phosphatidylglycerophosphatase and protein-tyrosine phosphatase dephosphorylates PGP to form phosphatidylglycerol (PG). Last, cardiolipin synthase catalyzes the synthesis of cardiolipin by transferring a phosphatidyl group from a second CDP-diacylglycerol to PG. It requires a divalent metal cation cofactor.

## References
PMID 16678169, PMID 21173190, PMID 22409430, PMID 18238778, PMID 24549054, PMID 7772607, PMID 14702039, PMID 17974005